A KEGG organism pathway
Organism: Providencia heimbachae (Prokaryotes > Bacteria > Enterobacteria > Providencia) (part 1 of 9)
The steps and any description are KEGG's general ones. This genome's genes are matched to them by orthology.

Reaction sequence 1
1. Acetyl-[acyl-carrier protein] + Malonyl-[acyl-carrier protein] <=> Acetoacetyl-[acp]. Acetyl-[acyl-carrier protein] + Malonyl-[acyl-carrier protein] <=> Acetoacetyl-[acp] + CO2 + Acyl-carrier protein (R04355, EC 2.3.1.179, 2.3.1.41). Catalysed by 3-oxoacyl-[acyl-carrier-protein] synthase I: fabB (NCTC12003_01521); 3-oxoacyl-[acyl-carrier-protein] synthase II: fabF_1 (NCTC12003_01666), fabF_2 (NCTC12003_03376).
2. Acetoacetyl-[acp] <=> (3R)-3-Hydroxybutanoyl-[acyl-carrier protein]. (3R)-3-Hydroxybutanoyl-[acyl-carrier protein] + NADP+ <=> Acetoacetyl-[acp] + NADPH + H+ (R04533, EC 1.1.1.100). Catalysed by 3-oxoacyl-[acyl-carrier protein] reductase: fabG_2 (NCTC12003_01664), fabG_3 (NCTC12003_01688), fabG_5 (NCTC12003_03373).
3. (3R)-3-Hydroxybutanoyl-[acyl-carrier protein] <=> But-2-enoyl-[acyl-carrier protein]. (3R)-3-Hydroxybutanoyl-[acyl-carrier protein] <=> But-2-enoyl-[acyl-carrier protein] + H2O (R04428, EC 4.2.1.59). Catalysed by 3-hydroxyacyl-[acyl-carrier protein] dehydratase / trans-2-decenoyl-[acyl-carrier protein] isomerase: fabA (NCTC12003_02722); 3-hydroxyacyl-[acyl-carrier-protein] dehydratase: fabZ (NCTC12003_03045).
4. But-2-enoyl-[acyl-carrier protein] <=> Butyryl-[acp]. Butyryl-[acp] + NAD+ <=> But-2-enoyl-[acyl-carrier protein] + NADH + H+ (R04429, EC 1.3.1.9). Catalysed by enoyl-[acyl-carrier protein] reductase / trans-2-enoyl-CoA reductase (NAD+): NCTC12003_02424.
5. Butyryl-[acp] + Malonyl-[acyl-carrier protein] <=> 3-Oxohexanoyl-[acp]. Butyryl-[acp] + Malonyl-[acyl-carrier protein] <=> 3-Oxohexanoyl-[acp] + CO2 + Acyl-carrier protein (R04952, EC 2.3.1.179, 2.3.1.41). Catalysed by 3-oxoacyl-[acyl-carrier-protein] synthase I: fabB; 3-oxoacyl-[acyl-carrier-protein] synthase II: fabF_1, fabF_2.
6. 3-Oxohexanoyl-[acp] <=> (3R)-3-Hydroxyhexanoyl-[acyl-carrier protein]. (3R)-3-Hydroxyhexanoyl-[acyl-carrier protein] + NADP+ <=> 3-Oxohexanoyl-[acp] + NADPH + H+ (R04953, EC 1.1.1.100). Catalysed by 3-oxoacyl-[acyl-carrier protein] reductase: fabG_2, fabG_3, fabG_5.
7. (3R)-3-Hydroxyhexanoyl-[acyl-carrier protein] <=> trans-Hex-2-enoyl-[acp]. (3R)-3-Hydroxyhexanoyl-[acyl-carrier protein] <=> trans-Hex-2-enoyl-[acp] + H2O (R04954, EC 4.2.1.59). Catalysed by 3-hydroxyacyl-[acyl-carrier protein] dehydratase / trans-2-decenoyl-[acyl-carrier protein] isomerase: fabA; 3-hydroxyacyl-[acyl-carrier-protein] dehydratase: fabZ.
8. trans-Hex-2-enoyl-[acp] <=> Hexanoyl-[acp]. Hexanoyl-[acp] + NAD+ <=> trans-Hex-2-enoyl-[acp] + NADH + H+ (R04955, EC 1.3.1.9). Catalysed by enoyl-[acyl-carrier protein] reductase / trans-2-enoyl-CoA reductase (NAD+): NCTC12003_02424.
9. Hexanoyl-[acp] + Malonyl-[acyl-carrier protein] <=> 3-Oxooctanoyl-[acp]. Hexanoyl-[acp] + Malonyl-[acyl-carrier protein] <=> 3-Oxooctanoyl-[acp] + CO2 + Acyl-carrier protein (R04957, EC 2.3.1.179, 2.3.1.41). Catalysed by 3-oxoacyl-[acyl-carrier-protein] synthase I: fabB; 3-oxoacyl-[acyl-carrier-protein] synthase II: fabF_1, fabF_2.
10. 3-Oxooctanoyl-[acp] <=> (3R)-3-Hydroxyoctanoyl-[acyl-carrier protein]. (3R)-3-Hydroxyoctanoyl-[acyl-carrier protein] + NADP+ <=> 3-Oxooctanoyl-[acp] + NADPH + H+ (R04536, EC 1.1.1.100). Catalysed by 3-oxoacyl-[acyl-carrier protein] reductase: fabG_2, fabG_3, fabG_5.
11. (3R)-3-Hydroxyoctanoyl-[acyl-carrier protein] <=> trans-Oct-2-enoyl-[acp]. (3R)-3-Hydroxyoctanoyl-[acyl-carrier protein] <=> trans-Oct-2-enoyl-[acp] + H2O (R04537, EC 4.2.1.59). Catalysed by 3-hydroxyacyl-[acyl-carrier protein] dehydratase / trans-2-decenoyl-[acyl-carrier protein] isomerase: fabA; 3-hydroxyacyl-[acyl-carrier-protein] dehydratase: fabZ.
12. trans-Oct-2-enoyl-[acp] <=> Octanoyl-[acp]. Octanoyl-[acp] + NAD+ <=> trans-Oct-2-enoyl-[acp] + NADH + H+ (R04958, EC 1.3.1.9). Catalysed by enoyl-[acyl-carrier protein] reductase / trans-2-enoyl-CoA reductase (NAD+): NCTC12003_02424.
13. Octanoyl-[acp] + Malonyl-[acyl-carrier protein] <=> 3-Oxodecanoyl-[acp]. Octanoyl-[acp] + Malonyl-[acyl-carrier protein] <=> 3-Oxodecanoyl-[acp] + CO2 + Acyl-carrier protein (R04960, EC 2.3.1.179, 2.3.1.41). Catalysed by 3-oxoacyl-[acyl-carrier-protein] synthase I: fabB; 3-oxoacyl-[acyl-carrier-protein] synthase II: fabF_1, fabF_2.
14. 3-Oxodecanoyl-[acp] <=> (3R)-3-Hydroxydecanoyl-[acyl-carrier protein]. (3R)-3-Hydroxydecanoyl-[acyl-carrier protein] + NADP+ <=> 3-Oxodecanoyl-[acp] + NADPH (R04534, EC 1.1.1.100). Catalysed by 3-oxoacyl-[acyl-carrier protein] reductase: fabG_2, fabG_3, fabG_5.
15. (3R)-3-Hydroxydecanoyl-[acyl-carrier protein] <=> trans-Dec-2-enoyl-[acp]. (3R)-3-Hydroxydecanoyl-[acyl-carrier protein] <=> trans-Dec-2-enoyl-[acp] + H2O (R04535, EC 4.2.1.59). Catalysed by 3-hydroxyacyl-[acyl-carrier protein] dehydratase / trans-2-decenoyl-[acyl-carrier protein] isomerase: fabA; 3-hydroxyacyl-[acyl-carrier-protein] dehydratase: fabZ.
16. trans-Dec-2-enoyl-[acp] <=> Decanoyl-[acp]. Decanoyl-[acp] + NAD+ <=> trans-Dec-2-enoyl-[acp] + NADH + H+ (R04961, EC 1.3.1.9). Catalysed by enoyl-[acyl-carrier protein] reductase / trans-2-enoyl-CoA reductase (NAD+): NCTC12003_02424.
17. Decanoyl-[acp] + Malonyl-[acyl-carrier protein] <=> 3-Oxododecanoyl-[acp]. Decanoyl-[acp] + Malonyl-[acyl-carrier protein] <=> 3-Oxododecanoyl-[acp] + CO2 + Acyl-carrier protein (R04963, EC 2.3.1.179, 2.3.1.41). Catalysed by 3-oxoacyl-[acyl-carrier-protein] synthase I: fabB; 3-oxoacyl-[acyl-carrier-protein] synthase II: fabF_1, fabF_2.
18. 3-Oxododecanoyl-[acp] <=> (3R)-3-Hydroxydodecanoyl-[acyl-carrier protein]. (3R)-3-Hydroxydodecanoyl-[acyl-carrier protein] + NADP+ <=> 3-Oxododecanoyl-[acp] + NADPH + H+ (R04964, EC 1.1.1.100). Catalysed by 3-oxoacyl-[acyl-carrier protein] reductase: fabG_2, fabG_3, fabG_5.
19. (3R)-3-Hydroxydodecanoyl-[acyl-carrier protein] <=> trans-Dodec-2-enoyl-[acp]. (3R)-3-Hydroxydodecanoyl-[acyl-carrier protein] <=> trans-Dodec-2-enoyl-[acp] + H2O (R04965, EC 4.2.1.59). Catalysed by 3-hydroxyacyl-[acyl-carrier protein] dehydratase / trans-2-decenoyl-[acyl-carrier protein] isomerase: fabA; 3-hydroxyacyl-[acyl-carrier-protein] dehydratase: fabZ.
20. trans-Dodec-2-enoyl-[acp] <=> Dodecanoyl-[acyl-carrier protein]. Dodecanoyl-[acyl-carrier protein] + NAD+ <=> trans-Dodec-2-enoyl-[acp] + NADH + H+ (R04724, EC 1.3.1.9). Catalysed by enoyl-[acyl-carrier protein] reductase / trans-2-enoyl-CoA reductase (NAD+): NCTC12003_02424.
21. Dodecanoyl-[acyl-carrier protein] + Malonyl-[acyl-carrier protein] <=> 3-Oxotetradecanoyl-[acp]. Dodecanoyl-[acyl-carrier protein] + Malonyl-[acyl-carrier protein] <=> 3-Oxotetradecanoyl-[acp] + CO2 + Acyl-carrier protein (R04726, EC 2.3.1.179, 2.3.1.41). Catalysed by 3-oxoacyl-[acyl-carrier-protein] synthase I: fabB; 3-oxoacyl-[acyl-carrier-protein] synthase II: fabF_1, fabF_2.
22. 3-Oxotetradecanoyl-[acp] <=> (3R)-3-Hydroxytetradecanoyl-[acyl-carrier protein]. (3R)-3-Hydroxytetradecanoyl-[acyl-carrier protein] + NADP+ <=> 3-Oxotetradecanoyl-[acp] + NADPH + H+ (R04566, EC 1.1.1.100). Catalysed by 3-oxoacyl-[acyl-carrier protein] reductase: fabG_2, fabG_3, fabG_5.
23. (3R)-3-Hydroxytetradecanoyl-[acyl-carrier protein] <=> trans-Tetradec-2-enoyl-[acp]. (3R)-3-Hydroxytetradecanoyl-[acyl-carrier protein] <=> trans-Tetradec-2-enoyl-[acp] + H2O (R04568, EC 4.2.1.59). Catalysed by 3-hydroxyacyl-[acyl-carrier protein] dehydratase / trans-2-decenoyl-[acyl-carrier protein] isomerase: fabA; 3-hydroxyacyl-[acyl-carrier-protein] dehydratase: fabZ.
24. trans-Tetradec-2-enoyl-[acp] <=> Tetradecanoyl-[acp]. Tetradecanoyl-[acp] + NAD+ <=> trans-Tetradec-2-enoyl-[acp] + NADH + H+ (R04966, EC 1.3.1.9). Catalysed by enoyl-[acyl-carrier protein] reductase / trans-2-enoyl-CoA reductase (NAD+): NCTC12003_02424.
25. Tetradecanoyl-[acp] + Malonyl-[acyl-carrier protein] <=> 3-Oxohexadecanoyl-[acp]. Tetradecanoyl-[acp] + Malonyl-[acyl-carrier protein] <=> 3-Oxohexadecanoyl-[acp] + CO2 + Acyl-carrier protein (R04968, EC 2.3.1.179, 2.3.1.41). Catalysed by 3-oxoacyl-[acyl-carrier-protein] synthase I: fabB; 3-oxoacyl-[acyl-carrier-protein] synthase II: fabF_1, fabF_2.
26. 3-Oxohexadecanoyl-[acp] <=> (3R)-3-Hydroxypalmitoyl-[acyl-carrier protein]. (3R)-3-Hydroxypalmitoyl-[acyl-carrier protein] + NADP+ <=> 3-Oxohexadecanoyl-[acp] + NADPH + H+ (R04543, EC 1.1.1.100). Catalysed by 3-oxoacyl-[acyl-carrier protein] reductase: fabG_2, fabG_3, fabG_5.
27. (3R)-3-Hydroxypalmitoyl-[acyl-carrier protein] <=> trans-Hexadec-2-enoyl-[acp]. (3R)-3-Hydroxypalmitoyl-[acyl-carrier protein] <=> trans-Hexadec-2-enoyl-[acp] + H2O (R04544, EC 4.2.1.59). Catalysed by 3-hydroxyacyl-[acyl-carrier protein] dehydratase / trans-2-decenoyl-[acyl-carrier protein] isomerase: fabA; 3-hydroxyacyl-[acyl-carrier-protein] dehydratase: fabZ.
28. trans-Hexadec-2-enoyl-[acp] <=> Hexadecanoyl-[acp]. Hexadecanoyl-[acp] + NAD+ <=> trans-Hexadec-2-enoyl-[acp] + NADH + H+ (R04969, EC 1.3.1.9). Catalysed by enoyl-[acyl-carrier protein] reductase / trans-2-enoyl-CoA reductase (NAD+): NCTC12003_02424.

Reaction sequence 2 (genes listed for only part of it)
1. Palmitoyl-CoA <=> trans-Hexadec-2-enoyl-CoA. Reaction R01279. No gene is listed for this step.
2. trans-Hexadec-2-enoyl-CoA <=> (S)-3-Hydroxyhexadecanoyl-CoA. (S)-3-Hydroxyhexadecanoyl-CoA <=> trans-Hexadec-2-enoyl-CoA + H2O (R04738, EC 4.2.1.17). Catalysed by enoyl-CoA hydratase: echA8_2 (NCTC12003_00250); 3-hydroxyacyl-CoA dehydrogenase / enoyl-CoA hydratase / 3-hydroxybutyryl-CoA epimerase: fadJ (NCTC12003_01506); 3-hydroxyacyl-CoA dehydrogenase / enoyl-CoA hydratase / 3-hydroxybutyryl-CoA epimerase / enoyl-CoA isomerase: fadB (NCTC12003_00591).
3. (S)-3-Hydroxyhexadecanoyl-CoA <=> 3-Oxopalmitoyl-CoA. (S)-3-Hydroxyhexadecanoyl-CoA + NAD+ <=> 3-Oxopalmitoyl-CoA + NADH + H+ (R04737, EC 1.1.1.35). Catalysed by 3-hydroxyacyl-CoA dehydrogenase / enoyl-CoA hydratase / 3-hydroxybutyryl-CoA epimerase: fadJ; 3-hydroxyacyl-CoA dehydrogenase / enoyl-CoA hydratase / 3-hydroxybutyryl-CoA epimerase / enoyl-CoA isomerase: fadB.
4. 3-Oxopalmitoyl-CoA <=> Tetradecanoyl-CoA + Acetyl-CoA. Tetradecanoyl-CoA + Acetyl-CoA <=> CoA + 3-Oxopalmitoyl-CoA (R03991, EC 2.3.1.16). Catalysed by acetyl-CoA acyltransferase: fadA (NCTC12003_00590), fadI (NCTC12003_01505).
5. Tetradecanoyl-CoA <=> trans-Tetradec-2-enoyl-CoA. Reaction R03990. No gene is listed for this step.
6. trans-Tetradec-2-enoyl-CoA <=> (S)-3-Hydroxytetradecanoyl-CoA. (S)-3-Hydroxytetradecanoyl-CoA <=> trans-Tetradec-2-enoyl-CoA + H2O (R04740, EC 4.2.1.17). Catalysed by enoyl-CoA hydratase: echA8_2; 3-hydroxyacyl-CoA dehydrogenase / enoyl-CoA hydratase / 3-hydroxybutyryl-CoA epimerase: fadJ; 3-hydroxyacyl-CoA dehydrogenase / enoyl-CoA hydratase / 3-hydroxybutyryl-CoA epimerase / enoyl-CoA isomerase: fadB.
7. (S)-3-Hydroxytetradecanoyl-CoA <=> 3-Oxotetradecanoyl-CoA. (S)-3-Hydroxytetradecanoyl-CoA + NAD+ <=> 3-Oxotetradecanoyl-CoA + NADH (R04739, EC 1.1.1.35). Catalysed by 3-hydroxyacyl-CoA dehydrogenase / enoyl-CoA hydratase / 3-hydroxybutyryl-CoA epimerase: fadJ; 3-hydroxyacyl-CoA dehydrogenase / enoyl-CoA hydratase / 3-hydroxybutyryl-CoA epimerase / enoyl-CoA isomerase: fadB.
8. 3-Oxotetradecanoyl-CoA <=> Lauroyl-CoA + Acetyl-CoA. Lauroyl-CoA + Acetyl-CoA <=> CoA + 3-Oxotetradecanoyl-CoA (R03858, EC 2.3.1.16). Catalysed by acetyl-CoA acyltransferase: fadA, fadI.
9. Lauroyl-CoA <=> 2-trans-Dodecenoyl-CoA. Reaction R03857. No gene is listed for this step.
10. 2-trans-Dodecenoyl-CoA <=> (S)-3-Hydroxydodecanoyl-CoA. (S)-3-Hydroxydodecanoyl-CoA <=> 2-trans-Dodecenoyl-CoA + H2O (R04170, EC 4.2.1.17). Catalysed by enoyl-CoA hydratase: echA8_2; 3-hydroxyacyl-CoA dehydrogenase / enoyl-CoA hydratase / 3-hydroxybutyryl-CoA epimerase: fadJ; 3-hydroxyacyl-CoA dehydrogenase / enoyl-CoA hydratase / 3-hydroxybutyryl-CoA epimerase / enoyl-CoA isomerase: fadB.
11. (S)-3-Hydroxydodecanoyl-CoA <=> 3-Oxododecanoyl-CoA. (S)-3-Hydroxydodecanoyl-CoA + NAD+ <=> 3-Oxododecanoyl-CoA + NADH + H+ (R04741, EC 1.1.1.35). Catalysed by 3-hydroxyacyl-CoA dehydrogenase / enoyl-CoA hydratase / 3-hydroxybutyryl-CoA epimerase: fadJ; 3-hydroxyacyl-CoA dehydrogenase / enoyl-CoA hydratase / 3-hydroxybutyryl-CoA epimerase / enoyl-CoA isomerase: fadB.
12. 3-Oxododecanoyl-CoA <=> Decanoyl-CoA + Acetyl-CoA. Decanoyl-CoA + Acetyl-CoA <=> CoA + 3-Oxododecanoyl-CoA (R04742, EC 2.3.1.16). Catalysed by acetyl-CoA acyltransferase: fadA, fadI.
13. Decanoyl-CoA <=> trans-Dec-2-enoyl-CoA. Reaction R04754. No gene is listed for this step.
14. trans-Dec-2-enoyl-CoA <=> (S)-Hydroxydecanoyl-CoA. (S)-Hydroxydecanoyl-CoA <=> trans-Dec-2-enoyl-CoA + H2O (R04744, EC 4.2.1.17). Catalysed by enoyl-CoA hydratase: echA8_2; 3-hydroxyacyl-CoA dehydrogenase / enoyl-CoA hydratase / 3-hydroxybutyryl-CoA epimerase: fadJ; 3-hydroxyacyl-CoA dehydrogenase / enoyl-CoA hydratase / 3-hydroxybutyryl-CoA epimerase / enoyl-CoA isomerase: fadB.
15. (S)-Hydroxydecanoyl-CoA <=> 3-Oxodecanoyl-CoA. Reaction R04743. No gene is listed for this step.
16. 3-Oxodecanoyl-CoA <=> Octanoyl-CoA + Acetyl-CoA. Octanoyl-CoA + Acetyl-CoA <=> CoA + 3-Oxodecanoyl-CoA (R03778, EC 2.3.1.16). Catalysed by acetyl-CoA acyltransferase: fadA, fadI.
17. Octanoyl-CoA <=> trans-Oct-2-enoyl-CoA. Reaction R03777. No gene is listed for this step.
18. trans-Oct-2-enoyl-CoA <=> (S)-3-Hydroxyoctanoyl-CoA. (S)-3-Hydroxyoctanoyl-CoA <=> trans-Oct-2-enoyl-CoA + H2O (R04746, EC 4.2.1.17). Catalysed by enoyl-CoA hydratase: echA8_2; 3-hydroxyacyl-CoA dehydrogenase / enoyl-CoA hydratase / 3-hydroxybutyryl-CoA epimerase: fadJ; 3-hydroxyacyl-CoA dehydrogenase / enoyl-CoA hydratase / 3-hydroxybutyryl-CoA epimerase / enoyl-CoA isomerase: fadB.
19. (S)-3-Hydroxyoctanoyl-CoA <=> 3-Oxooctanoyl-CoA. (S)-3-Hydroxyoctanoyl-CoA + NAD+ <=> 3-Oxooctanoyl-CoA + NADH + H+ (R04745, EC 1.1.1.35). Catalysed by 3-hydroxyacyl-CoA dehydrogenase / enoyl-CoA hydratase / 3-hydroxybutyryl-CoA epimerase: fadJ; 3-hydroxyacyl-CoA dehydrogenase / enoyl-CoA hydratase / 3-hydroxybutyryl-CoA epimerase / enoyl-CoA isomerase: fadB.
20. 3-Oxooctanoyl-CoA <=> Hexanoyl-CoA + Acetyl-CoA. Hexanoyl-CoA + Acetyl-CoA <=> CoA + 3-Oxooctanoyl-CoA (R04747, EC 2.3.1.16). Catalysed by acetyl-CoA acyltransferase: fadA, fadI.
21. Hexanoyl-CoA <=> trans-Hex-2-enoyl-CoA. Reaction R04751. No gene is listed for this step.
22. trans-Hex-2-enoyl-CoA <=> (S)-Hydroxyhexanoyl-CoA. (S)-Hydroxyhexanoyl-CoA <=> trans-Hex-2-enoyl-CoA + H2O (R04749, EC 4.2.1.17). Catalysed by enoyl-CoA hydratase: echA8_2; 3-hydroxyacyl-CoA dehydrogenase / enoyl-CoA hydratase / 3-hydroxybutyryl-CoA epimerase: fadJ; 3-hydroxyacyl-CoA dehydrogenase / enoyl-CoA hydratase / 3-hydroxybutyryl-CoA epimerase / enoyl-CoA isomerase: fadB.
23. (S)-Hydroxyhexanoyl-CoA <=> 3-Oxohexanoyl-CoA. (S)-Hydroxyhexanoyl-CoA + NAD+ <=> 3-Oxohexanoyl-CoA + NADH + H+ (R04748, EC 1.1.1.35). Catalysed by 3-hydroxyacyl-CoA dehydrogenase / enoyl-CoA hydratase / 3-hydroxybutyryl-CoA epimerase: fadJ; 3-hydroxyacyl-CoA dehydrogenase / enoyl-CoA hydratase / 3-hydroxybutyryl-CoA epimerase / enoyl-CoA isomerase: fadB.
24. 3-Oxohexanoyl-CoA <=> Butanoyl-CoA + Acetyl-CoA. Acetyl-CoA + Butanoyl-CoA <=> CoA + 3-Oxohexanoyl-CoA (R01177, EC 2.3.1.16). Catalysed by acetyl-CoA acyltransferase: fadA, fadI.
25. Butanoyl-CoA <=> Crotonoyl-CoA. Reaction R01175. No gene is listed for this step.
26. Crotonoyl-CoA <=> (S)-3-Hydroxybutanoyl-CoA. (S)-3-Hydroxybutanoyl-CoA <=> Crotonoyl-CoA + H2O (R03026, EC 4.2.1.17). Catalysed by enoyl-CoA hydratase: echA8_2; 3-hydroxyacyl-CoA dehydrogenase / enoyl-CoA hydratase / 3-hydroxybutyryl-CoA epimerase: fadJ; 3-hydroxyacyl-CoA dehydrogenase / enoyl-CoA hydratase / 3-hydroxybutyryl-CoA epimerase / enoyl-CoA isomerase: fadB.
27. (S)-3-Hydroxybutanoyl-CoA <=> Acetoacetyl-CoA. (S)-3-Hydroxybutanoyl-CoA + NAD+ <=> Acetoacetyl-CoA + NADH + H+ (R01975, EC 1.1.1.35). Catalysed by 3-hydroxyacyl-CoA dehydrogenase / enoyl-CoA hydratase / 3-hydroxybutyryl-CoA epimerase: fadJ; 3-hydroxyacyl-CoA dehydrogenase / enoyl-CoA hydratase / 3-hydroxybutyryl-CoA epimerase / enoyl-CoA isomerase: fadB.
28. Acetoacetyl-CoA <=> Acetyl-CoA. 2 Acetyl-CoA <=> CoA + Acetoacetyl-CoA (R00238, EC 2.3.1.16). Catalysed by acetyl-CoA acyltransferase: fadA, fadI.

Reaction sequence 3 (genes listed for only part of it)
1. GTP <=> Formamidopyrimidine nucleoside triphosphate. GTP + H2O <=> Formamidopyrimidine nucleoside triphosphate (R00428, EC 3.5.4.16). Catalysed by GTP cyclohydrolase IA: folE (NCTC12003_02859).
2. Formamidopyrimidine nucleoside triphosphate <=> 2,5-Diaminopyrimidine nucleoside triphosphate. Formamidopyrimidine nucleoside triphosphate + H2O <=> 2,5-Diaminopyrimidine nucleoside triphosphate + Formate (R05046, EC 3.5.4.16). Catalysed by GTP cyclohydrolase IA: folE.
3. 2,5-Diaminopyrimidine nucleoside triphosphate <=> 2,5-Diamino-6-(5'-triphosphoryl-3',4'-trihydroxy-2'-oxopentyl)-amino-4-oxopyrimidine (R05048, EC 3.5.4.16). Catalysed by GTP cyclohydrolase IA: folE.
4. 2,5-Diamino-6-(5'-triphosphoryl-3',4'-trihydroxy-2'-oxopentyl)-amino-4-oxopyrimidine <=> 7,8-Dihydroneopterin 3'-triphosphate. 7,8-Dihydroneopterin 3'-triphosphate + H2O <=> 2,5-Diamino-6-(5'-triphosphoryl-3',4'-trihydroxy-2'-oxopentyl)-amino-4-oxopyrimidine (R04639, EC 3.5.4.16). Catalysed by GTP cyclohydrolase IA: folE.
5. 7,8-Dihydroneopterin 3'-triphosphate <=> Dihydroneopterin phosphate. 7,8-Dihydroneopterin 3'-triphosphate + H2O <=> Dihydroneopterin phosphate + Diphosphate (R04638, EC 3.6.1.67). Catalysed by dihydroneopterin triphosphate diphosphatase: nudB (NCTC12003_02180).
6. Dihydroneopterin phosphate <=> 7,8-Dihydroneopterin. Reaction R04621. No gene is listed for this step.
- Alternative to steps 5-6: 7,8-Dihydroneopterin 3'-triphosphate <=> 7,8-Dihydroneopterin. 7,8-Dihydroneopterin 3'-triphosphate + 3 H2O <=> 7,8-Dihydroneopterin + 3 Orthophosphate (R04620, EC 3.1.3.1). Catalysed by alkaline phosphatase: phoA (NCTC12003_00617).
7. 7,8-Dihydroneopterin <=> 6-(Hydroxymethyl)-7,8-dihydropterin. 7,8-Dihydroneopterin <=> Glycolaldehyde + 6-(Hydroxymethyl)-7,8-dihydropterin (R03504, EC 4.1.2.25). Catalysed by 7,8-dihydroneopterin aldolase/epimerase/oxygenase: folB (NCTC12003_03132).
8. 6-(Hydroxymethyl)-7,8-dihydropterin <=> 6-Hydroxymethyl-7,8-dihydropterin diphosphate. ATP + 6-(Hydroxymethyl)-7,8-dihydropterin <=> AMP + 6-Hydroxymethyl-7,8-dihydropterin diphosphate (R03503, EC 2.7.6.3). Catalysed by 2-amino-4-hydroxy-6-hydroxymethyldihydropteridine diphosphokinase: folK (NCTC12003_01038).
9. From the product of step 7: 6-(Hydroxymethyl)-7,8-dihydropterin <=> Dihydropteroate. 6-(Hydroxymethyl)-7,8-dihydropterin + 4-Aminobenzoate <=> Dihydropteroate + H2O (R03066, EC 2.5.1.15). Catalysed by dihydropteroate synthase: folP (NCTC12003_03628).
10. From the product of step 8: 6-Hydroxymethyl-7,8-dihydropterin diphosphate <=> Dihydropteroate. 6-Hydroxymethyl-7,8-dihydropterin diphosphate + 4-Aminobenzoate <=> Diphosphate + Dihydropteroate (R03067, EC 2.5.1.15). Catalysed by dihydropteroate synthase: folP.
11. Dihydropteroate <=> Dihydrofolate. ATP + Dihydropteroate + L-Glutamate <=> ADP + Orthophosphate + Dihydrofolate (R02237, EC 6.3.2.12, 6.3.2.17). Catalysed by dihydrofolate synthase / folylpolyglutamate synthase: folC (NCTC12003_01535).
12. Dihydrofolate <=> Tetrahydrofolate. Tetrahydrofolate + NAD+ <=> Dihydrofolate + NADH + H+ (R00936, EC 1.5.1.3). Catalysed by dihydrofolate reductase: folA (NCTC12003_03111). Alternatively: Tetrahydrofolate + NADP+ <=> Dihydrofolate + NADPH + H+ (R00939, EC 1.5.1.3). Catalysed by dihydrofolate reductase: folA.

Reaction sequence 4
1. Acetyl-CoA + Oxaloacetate <=> Citrate. Citrate + CoA <=> Acetyl-CoA + H2O + Oxaloacetate (R00351, EC 2.3.3.1, 2.3.3.5). Catalysed by citrate synthase: gltA (NCTC12003_02942); 2-methylcitrate synthase: prpC (NCTC12003_01323).
2. Citrate <=> Isocitrate. Citrate <=> cis-Aconitate + H2O (R01325, EC 4.2.1.3). Catalysed by aconitate hydratase: acnA (NCTC12003_01935); aconitate hydratase 2 / 2-methylisocitrate dehydratase: acnB (NCTC12003_01272). Then: Isocitrate <=> cis-Aconitate + H2O (R01900, EC 4.2.1.3). Catalysed by aconitate hydratase: acnA; aconitate hydratase 2 / 2-methylisocitrate dehydratase: acnB. Alternatively: Citrate <=> Isocitrate (R01324, EC 4.2.1.3). Catalysed by aconitate hydratase: acnA; aconitate hydratase 2 / 2-methylisocitrate dehydratase: acnB.
3. Isocitrate <=> 2-Oxoglutarate. Isocitrate + NADP+ <=> Oxalosuccinate + NADPH + H+ (R01899, EC 1.1.1.42). Catalysed by isocitrate dehydrogenase: icd_1 (NCTC12003_01700). Then: Oxalosuccinate <=> 2-Oxoglutarate + CO2 (R00268, EC 1.1.1.42). Catalysed by isocitrate dehydrogenase: icd_1. Alternatively: Isocitrate + NADP+ <=> 2-Oxoglutarate + CO2 + NADPH + H+ (R00267, EC 1.1.1.42). Catalysed by isocitrate dehydrogenase: icd_1.
4. 2-Oxoglutarate + Enzyme N6-(lipoyl)lysine => [Dihydrolipoyllysine-residue succinyltransferase] S-succinyldihydrolipoyllysine. 2-Oxoglutarate + Thiamin diphosphate <=> 3-Carboxy-1-hydroxypropyl-ThPP + CO2 (R00621, EC 1.2.4.2). Catalysed by 2-oxoglutarate dehydrogenase E1 component: sucA (NCTC12003_02937). Then: 3-Carboxy-1-hydroxypropyl-ThPP + Enzyme N6-(lipoyl)lysine <=> [Dihydrolipoyllysine-residue succinyltransferase] S-succinyldihydrolipoyllysine + Thiamin diphosphate (R03316, EC 1.2.4.2). Catalysed by 2-oxoglutarate dehydrogenase E1 component: sucA. Alternatively: 2-Oxoglutarate + Enzyme N6-(lipoyl)lysine <=> [Dihydrolipoyllysine-residue succinyltransferase] S-succinyldihydrolipoyllysine + CO2 (R01700, EC 1.2.4.2). Catalysed by 2-oxoglutarate dehydrogenase E1 component: sucA.
5. [Dihydrolipoyllysine-residue succinyltransferase] S-succinyldihydrolipoyllysine => Succinyl-CoA + Enzyme N6-(dihydrolipoyl)lysine. Succinyl-CoA + Enzyme N6-(dihydrolipoyl)lysine <=> CoA + [Dihydrolipoyllysine-residue succinyltransferase] S-succinyldihydrolipoyllysine (R02570, EC 2.3.1.61). Catalysed by 2-oxoglutarate dehydrogenase E2 component (dihydrolipoamide succinyltransferase): sucB (NCTC12003_02936).
6. Enzyme N6-(dihydrolipoyl)lysine <=> Enzyme N6-(lipoyl)lysine. Enzyme N6-(dihydrolipoyl)lysine + NAD+ <=> Enzyme N6-(lipoyl)lysine + NADH + H+ (R07618, EC 1.8.1.4). Catalysed by dihydrolipoyl dehydrogenase: lpdA (NCTC12003_01269).
7. Succinyl-CoA <=> Succinate. ATP + Succinate + CoA <=> ADP + Orthophosphate + Succinyl-CoA (R00405, EC 6.2.1.5). Catalysed by succinyl-CoA synthetase alpha subunit: sucD (NCTC12003_02934); succinyl-CoA synthetase beta subunit: sucC (NCTC12003_02935).
8. Succinate <=> Fumarate. Quinone + Succinate <=> Hydroquinone + Fumarate (R02164, EC 1.3.5.1). Catalysed by succinate dehydrogenase flavoprotein subunit: sdhA (NCTC12003_02939); succinate dehydrogenase iron-sulfur subunit: sdhB (NCTC12003_02938); succinate dehydrogenase cytochrome b subunit: sdhC (NCTC12003_02941); succinate dehydrogenase membrane anchor subunit: sdhD (NCTC12003_02940); succinate dehydrogenase flavoprotein subunit: frdA (NCTC12003_03307); succinate dehydrogenase iron-sulfur subunit: frdB (NCTC12003_03308); succinate dehydrogenase subunit C: frdC (NCTC12003_03309); succinate dehydrogenase subunit D: frdD (NCTC12003_03310).
9. Fumarate <=> (S)-Malate. (S)-Malate <=> Fumarate + H2O (R01082, EC 4.2.1.2). Catalysed by fumarate hydratase, class I: fumB (NCTC12003_03434); fumarate hydratase, class II: fumC (NCTC12003_01960).
10. (S)-Malate <=> Oxaloacetate. (S)-Malate + NAD+ <=> Oxaloacetate + NADH + H+ (R00342, EC 1.1.1.37). Catalysed by malate dehydrogenase: mdh (NCTC12003_03643). Alternatively: (S)-Malate + Quinone <=> Oxaloacetate + Hydroquinone (R00361, EC 1.1.5.4). Catalysed by malate dehydrogenase (quinone): mqo (NCTC12003_03661).

Reaction sequence 5
1. 5-Phospho-alpha-D-ribose 1-diphosphate + L-Glutamine <=> 5-Phosphoribosylamine. 5-Phosphoribosylamine + Diphosphate + L-Glutamate <=> L-Glutamine + 5-Phospho-alpha-D-ribose 1-diphosphate + H2O (R01072, EC 2.4.2.14). Catalysed by amidophosphoribosyltransferase: purF (NCTC12003_01538).
2. 5-Phosphoribosylamine <=> 5'-Phosphoribosylglycinamide. ATP + 5-Phosphoribosylamine + Glycine <=> ADP + Orthophosphate + 5'-Phosphoribosylglycinamide (R04144, EC 6.3.4.13). Catalysed by phosphoribosylamine---glycine ligase: purD (NCTC12003_00418).
3. 5'-Phosphoribosylglycinamide <=> 5'-Phosphoribosyl-N-formylglycinamide. 10-Formyltetrahydrofolate + 5'-Phosphoribosylglycinamide <=> Tetrahydrofolate + 5'-Phosphoribosyl-N-formylglycinamide (R04325, EC 2.1.2.2). Catalysed by phosphoribosylglycinamide formyltransferase 1: purN (NCTC12003_01797). Alternatively: Formate + ATP + 5'-Phosphoribosylglycinamide <=> ADP + Orthophosphate + 5'-Phosphoribosyl-N-formylglycinamide (R06974, EC 6.3.1.21). Catalysed by phosphoribosylglycinamide formyltransferase 2: purT (NCTC12003_00998).
4. 5'-Phosphoribosyl-N-formylglycinamide <=> 2-(Formamido)-N1-(5'-phosphoribosyl)acetamidine. ATP + 5'-Phosphoribosyl-N-formylglycinamide + L-Glutamine + H2O <=> ADP + Orthophosphate + 2-(Formamido)-N1-(5'-phosphoribosyl)acetamidine + L-Glutamate (R04463, EC 6.3.5.3). Catalysed by phosphoribosylformylglycinamidine synthase: purL (NCTC12003_01418).
5. 2-(Formamido)-N1-(5'-phosphoribosyl)acetamidine <=> Aminoimidazole ribotide. ATP + 2-(Formamido)-N1-(5'-phosphoribosyl)acetamidine <=> ADP + Orthophosphate + Aminoimidazole ribotide (R04208, EC 6.3.3.1). Catalysed by phosphoribosylformylglycinamidine cyclo-ligase: purM (NCTC12003_01798).
6. Aminoimidazole ribotide <=> 5-Carboxyamino-1-(5-phospho-D-ribosyl)imidazole. ATP + Aminoimidazole ribotide + HCO3- <=> ADP + Orthophosphate + 5-Carboxyamino-1-(5-phospho-D-ribosyl)imidazole (R07404, EC 6.3.4.18). Catalysed by 5-(carboxyamino)imidazole ribonucleotide synthase: purK (NCTC12003_01100).
7. 5-Carboxyamino-1-(5-phospho-D-ribosyl)imidazole <=> 1-(5-Phospho-D-ribosyl)-5-amino-4-imidazolecarboxylate (R07405, EC 5.4.99.18). Catalysed by 5-(carboxyamino)imidazole ribonucleotide mutase: purE (NCTC12003_01101).
8. 1-(5-Phospho-D-ribosyl)-5-amino-4-imidazolecarboxylate <=> 1-(5'-Phosphoribosyl)-5-amino-4-(N-succinocarboxamide)-imidazole. ATP + 1-(5-Phospho-D-ribosyl)-5-amino-4-imidazolecarboxylate + L-Aspartate <=> ADP + Orthophosphate + 1-(5'-Phosphoribosyl)-5-amino-4-(N-succinocarboxamide)-imidazole (R04591, EC 6.3.2.6). Catalysed by phosphoribosylaminoimidazole-succinocarboxamide synthase: purC (NCTC12003_01812).
9. 1-(5'-Phosphoribosyl)-5-amino-4-(N-succinocarboxamide)-imidazole <=> 1-(5'-Phosphoribosyl)-5-amino-4-imidazolecarboxamide. 1-(5'-Phosphoribosyl)-5-amino-4-(N-succinocarboxamide)-imidazole <=> Fumarate + 1-(5'-Phosphoribosyl)-5-amino-4-imidazolecarboxamide (R04559, EC 4.3.2.2). Catalysed by adenylosuccinate lyase: pcaB (NCTC12003_00178), purB (NCTC12003_01694).
10. 1-(5'-Phosphoribosyl)-5-amino-4-imidazolecarboxamide <=> 1-(5'-Phosphoribosyl)-5-formamido-4-imidazolecarboxamide. 10-Formyltetrahydrofolate + 1-(5'-Phosphoribosyl)-5-amino-4-imidazolecarboxamide <=> Tetrahydrofolate + 1-(5'-Phosphoribosyl)-5-formamido-4-imidazolecarboxamide (R04560, EC 2.1.2.3). Catalysed by phosphoribosylaminoimidazolecarboxamide formyltransferase / IMP cyclohydrolase: purH (NCTC12003_00419).
11. 1-(5'-Phosphoribosyl)-5-formamido-4-imidazolecarboxamide <=> IMP. IMP + H2O <=> 1-(5'-Phosphoribosyl)-5-formamido-4-imidazolecarboxamide (R01127, EC 3.5.4.10). Catalysed by phosphoribosylaminoimidazolecarboxamide formyltransferase / IMP cyclohydrolase: purH.

This pathway is Metabolic pathways - Providencia heimbachae.
KEGG pathway phei01100
Class: Pathway map
